Staphylococcus_aureus (RamanLab/Metabolic-Modelling-of-the-ISS-Microbiome): Oxidative Phosphorylation
Organism: Staphylococcus aureus
10 reactions and 15 genes.
The model file names no subsystems; reactions are grouped by the subsystem or pathway that their identifiers have in BiGG, VMH, KEGG or MetaCyc, so a group may be only a fragment of its pathway.

- 2 H+ [cytosol] + H2 [cytosol] + Ubiquinone-8 [cytosol] -> 2 H+ [extracellular space] + Ubiquinol-8 [cytosol]. hydrogenase (ubiquinone-8: 2 protons) (EC 1.18.99.1), encoded by SAOUHSC_01031.
- FADH2 + Ubiquinone-8 -> FAD + H+ + Ubiquinol-8 in the cytosol. succinate dehyrdogenase, encoded by (SAOUHSC_01105 and SAOUHSC_01104) or SAOUHSC_01103.
- NADH + H+ + 2-Demethylmenaquinone 8 -> NAD + 2-Demethylmenaquinol 8 in the cytosol. quinone reductase (EC 1.6.5.2, 1.6.5.3), encoded by SAOUHSC_00878 or SAOUHSC_00412.
- L-Lactate + Ubiquinone-8 -> Pyruvate + Ubiquinol-8 in the cytosol. lactate oxidation (EC 1.1.2.3), encoded by SAOUHSC_02922 and SAOUHSC_00206.
- 0.5 O2 [cytosol] + 2.5 H+ [cytosol] + Ubiquinol-8 [cytosol] -> H2O [cytosol] + 2.5 H+ [extracellular space] + Ubiquinone-8 [cytosol]. cytochrome oxidase bo3 (ubiquinol-8: 2.5 protons), encoded by (SAOUHSC_01032 and SAOUHSC_01031) or SAOUHSC_01103.
- 2 H+ [cytosol] + Nitrate [cytosol] + Ubiquinol-8 [cytosol] -> H2O [cytosol] + 2 H+ [extracellular space] + Nitrite [cytosol] + Ubiquinone-8 [cytosol]. Nitrate reductase (Ubiquinol-8) (EC 1.7.99.4), encoded by SAOUHSC_02680 and SAOUHSC_02679 and SAOUHSC_02678 and SAOUHSC_02681.
- 2 H+ [cytosol] + Nitrate [cytosol] + Menaquinol 8 [cytosol] <-> H2O [cytosol] + 2 H+ [extracellular space] + Nitrite [cytosol] + Menaquinone 8 [cytosol]. Nitrate reductase (Menaquinol-8), encoded by SAOUHSC_02684 or (SAOUHSC_02681 and SAOUHSC_02680 and SAOUHSC_02678 and SAOUHSC_02679).
- NADH + H+ + Menaquinone 8 -> NAD + Menaquinol 8 in the cytosol. NADH dehydrogenase (menaquinone-8 & 0 protons) (EC 1.6.5.3), encoded by SAOUHSC_00878 or SAOUHSC_00412.
- Glycerol-3-phosphate + Menaquinone 8 -> Glycerone-phosphate + Menaquinol 8 in the cytosol. glycerol-3-phosphate dehydrogenase (menaquinone-8) (EC 1.1.99.5), encoded by SAOUHSC_01278.
- L-Lactate + Menaquinone 8 -> Pyruvate + Menaquinol 8 in the cytosol. L-Lactate dehydrogenase (menaquinone) (EC 1.1.2.3), encoded by SAOUHSC_00206 and SAOUHSC_02922.